One subsystem of Path2Models BMID000000140845, a genome-scale metabolic model of Bartonella henselae (strain ATCC 49882 / Houston 1): 25 reactions and 22 genes.
The model assigns no subsystems; reactions are grouped by the KEGG pathway of their KEGG reaction, so a group may be only a fragment of its pathway. Arrows are two-way because the pipeline did not curate directions.

- D-fructofuranose 1,6-bisphosphate(4-) ⇌ D-glyceraldehyde 3-phosphate + glycerone phosphate in the intracellular. D-fructose-1,6-bisphosphate D-glyceraldehyde-3-phosphate-lyase (glycerone-phosphate-forming) (EC 4.1.2.13), encoded by BH15060.
- H(+) + NADH(2-) + 3-phosphonato-D-glyceroyl phosphate(4-) ⇌ D-glyceraldehyde 3-phosphate + NAD(+) + phosphate in the intracellular. D-glyceraldehyde-3-phosphate:NAD+ oxidoreductase (phosphorylating) (EC 1.2.1.12, 1.2.1.13, 1.2.1.59), encoded by BH15080.
- glycerone phosphate ⇌ D-glyceraldehyde 3-phosphate in the intracellular. D-glyceraldehyde-3-phosphate aldose-ketose-isomerase (EC 5.3.1.1), encoded by BH05680.
- H(+) + 3-phosphonato-D-glyceroyl phosphate(4-) + NADPH ⇌ NADP(+) + D-glyceraldehyde 3-phosphate + phosphate in the intracellular. D-glyceraldehyde-3-phosphate:NADP+ oxidoreductase (phosphorylating) (EC 1.2.1.13, 1.2.1.59), encoded by BH15080.
- H2O + NADP(+) + acetaldehyde ⇌ 2 H(+) + acetate + NADPH in the intracellular. Acetaldehyde:NADP+ oxidoreductase (EC 1.2.1.3, 1.2.1.4, 1.2.1.5), encoded by BH03830.
- H2O + acetaldehyde + NAD(+) ⇌ 2 H(+) + NADH(2-) + acetate in the intracellular. Acetaldehyde:NAD+ oxidoreductase (EC 1.17.1.4, 1.2.1.18, 1.2.1.19, 1.2.1.21, 1.2.1.22, 1.2.1.24, 1.2.1.28, 1.2.1.3, 1.2.1.31, 1.2.1.32, 1.2.1.36, 1.2.1.39, 1.2.1.41, 1.2.1.46, 1.2.1.47, 1.2.1.48, 1.2.1.5, 1.2.1.69, 1.2.1.8, 1.5.1.12), encoded by BH03830.
- diphosphate(3-) + AMP + acetyl-CoA(4-) ⇌ CoA + acetate + ATP in the intracellular. Acetate:CoA ligase (AMP-forming) (EC 6.2.1.1), encoded by BH15410.
- CoA + acetate + ATP ⇌ acetyl-CoA(4-) + ADP + phosphate in the intracellular. Acetate:CoA ligase (ADP-forming) (EC 6.2.1.13), encoded by BH15410.
- dihydrolipoylprotein + acetyl-CoA(4-) ⇌ CoA + [Dihydrolipoyllysine-residue acetyltransferase] S-acetyldihydrolipoyllysine in the intracellular. acetyl-CoA:enzyme N6-(dihydrolipoyl)lysine S-acetyltransferase (EC 2.3.1.12), encoded by BH05770 or BH05750 or BH05760 or BH05780 or BH16520.
- H(+) + [Dihydrolipoyllysine-residue acetyltransferase] S-acetyldihydrolipoyllysine + Thiamine diphosphate ⇌ 2-Hydroxyethyl-ThPP + Enzyme N6-(lipoyl)lysine in the intracellular. R03270 (EC 1.2.4.1), encoded by BH05750 or BH05760 or BH05770 or BH05780 or BH16520.
- H(+) + H(+) + pyruvate + Thiamine diphosphate ⇌ CO(2) + 2-Hydroxyethyl-ThPP in the intracellular. pyruvate:thiamin diphosphate acetaldehydetransferase (decarboxylating) (EC 1.2.4.1, 2.2.1.6, 4.1.1.1), encoded by BH05750 or BH05760 or BH10920 or BH05770 or BH05780 or BH16520.
- H(+) + CO(2) + reduced ferredoxin + acetyl-CoA(4-) ⇌ CoA + oxidized ferredoxin + pyruvate in the intracellular. pyruvate:ferredoxin 2-oxidoreductase (CoA-acetylating) (EC 1.2.7.-, 1.2.7.1), encoded by BH05750 or BH05760 or BH05770 or BH05780 or BH16520.
- pyruvate + ATP ⇌ H(+) + ADP + phosphoenolpyruvate in the intracellular. ATP:pyruvate 2-O-phosphotransferase (EC 2.7.1.40), encoded by BH15120 or BH05530.
- H2O + phosphoenolpyruvate ⇌ 2-phospho-D-glycerate in the intracellular. 2-phospho-D-glycerate hydro-lyase (phosphoenolpyruvate-forming) (EC 4.2.1.11), encoded by BH05720.
- 3-phospho-D-glycerate ⇌ 2-phospho-D-glycerate in the intracellular. 2-Phospho-D-glycerate 2,3-phosphomutase (EC 5.4.2.1, 5.4.2.4), encoded by BH12450.
- H(+) + NADH(2-) + pyruvate ⇌ (S)-lactate + NAD(+) in the intracellular. (S)-Lactate:NAD+ oxidoreductase (EC 1.1.1.27), encoded by BH02710.
- H(+) + NADH(2-) + Enzyme N6-(lipoyl)lysine ⇌ dihydrolipoylprotein + NAD(+) in the intracellular. enzyme N6-(dihydrolipoyl)lysine:NAD+ oxidoreductase (EC 1.8.1.4), encoded by BH05780 or BH16520 or BH16530 or BH16540 or BH05750 or BH05760 or BH05770.
- H2O + D-fructofuranose 1,6-bisphosphate(4-) ⇌ beta-D-fructofuranose 6-phosphate(2-) + phosphate in the intracellular. D-Fructose-1,6-bisphosphate 1-phosphohydrolase (EC 3.1.3.11), encoded by BH10020.
- beta-D-fructofuranose 6-phosphate(2-) ⇌ alpha-D-glucose 6-phosphate(2-) in the intracellular. alpha-D-Glucose 6-phosphate ketol-isomerase (EC 5.3.1.9), encoded by BH01370.
- alpha-D-glucose 6-phosphate(2-) ⇌ alpha-D-glucose 1-phosphate(2-) in the intracellular. alpha-D-Glucose 1-phosphate 1,6-phosphomutase (EC 5.4.2.10, 5.4.2.2, 5.4.2.5, 5.4.2.6, 5.4.2.8), encoded by BH13570.
- alpha-D-glucose 6-phosphate(2-) ⇌ beta-D-glucose 6-phosphate(2-) in the intracellular. alpha-D-Glucose 6-phosphate ketol-isomerase (EC 5.1.3.15, 5.3.1.9), encoded by BH01370.
- beta-D-fructofuranose 6-phosphate(2-) ⇌ beta-D-glucose 6-phosphate(2-) in the intracellular. D-glucose-6-phosphate aldose-ketose-isomerase (EC 5.3.1.9), encoded by BH01370.
- H(+) + D-fructofuranose 1,6-bisphosphate(4-) + ADP ⇌ ATP + beta-D-fructofuranose 6-phosphate(2-) in the intracellular. ATP:D-fructose-6-phosphate 1-phosphotransferase (EC 2.7.1.11), encoded by BH10020.
- H(+) + AMP + D-fructofuranose 1,6-bisphosphate(4-) ⇌ ADP + beta-D-fructofuranose 6-phosphate(2-) in the intracellular. ADP:D-fructose-6-phosphate 1-phosphotransferase (EC 2.7.1.146), encoded by BH10020.
- 3-phosphonato-D-glyceroyl phosphate(4-) + ADP ⇌ 3-phospho-D-glycerate + ATP in the intracellular. ATP:3-phospho-D-glycerate 1-phosphotransferase (EC 2.7.2.3), encoded by BH15070.

Subsystem: Glycolysis / Gluconeogenesis